One subsystem of GCA_003086385 (mjrimon/Sulfolobus-panGEM), a genome-scale metabolic model of an organism or community that the file does not name: 6 reactions and 3 genes.
The model file names no subsystems; reactions are grouped by the subsystem or pathway that their identifiers have in BiGG, VMH, KEGG or MetaCyc, so a group may be only a fragment of its pathway.

1. Butanoyl-CoA:oxygen 2-oxidoreductase, EC 1.3.8.1
   Crotonyl-CoA + FADH2 => H+ + FAD + Butyryl-CoA  (cytosol)
   Genes: gp_WP_011279022_1

2. 3-hydroxypropanoate:NAD+ oxidoreductase, EC 1.1.1.59
   NAD + Hydracrylic acid <=> H+ + NADH + 3-Oxopropanoate  (cytosol)
   Genes: gp_WP_011278437_1

3. 2-Methylpropanoyl-CoA:oxygen 2,3-oxidoreductase, EC 1.3.8.1
   O2 + 2 Isobutyryl-CoA => 2 H2O + 2 Methacrylyl-CoA  (cytosol)
   Genes: gp_WP_011279022_1

4. 3-Hydroxypropionyl-CoA hydro-lyase, EC 4.2.1.116
   3-Hydroxypropanoyl-CoA <=> H2O + Acrylyl-CoA  (cytosol)
   Genes: gp_WP_011278446_1 and gp_WP_011278437_1

5. (S)-2-methylbutanoyl-CoA:oxygen 2,3-oxidoreductase, EC 1.3.8.1
   O2 + 2 2-Methylbutyryl-CoA => 2 H2O + 2 Tiglyl-CoA  (cytosol)
   Genes: gp_WP_011279022_1

6. Hexanoyl-CoA:(acceptor) 2,3-oxidoreductase, EC 1.3.8.1
   H+ + FAD + Hexanoyl-CoA <=> FADH2 + (2E)-Hexenoyl-CoA  (cytosol)
   Genes: gp_WP_011279022_1

Subsystem: beta-alanine biosynthesis II